Glutathione metabolism in Salmonella enterica subsp enterica serovar Senftenberg str SS209
Subsystem of AGORA2 Salmonella enterica subsp enterica serovar Senftenberg str SS209, a genome-scale metabolic model of Salmonella enterica subsp enterica serovar Senftenberg str SS209, version 2.01. It holds 13 reactions and 23 genes.

1. Alanyl Aminopeptidase (Cys-Gly), EC 3.4.11.1, 3.4.11.2, 3.4.11.23, 3.4.13.-, 3.4.13.18
   L-cysteinylglycine + H2O -> L-cysteine + Glycine  (cytosol)
   Genes: (WP_001018214.1 or SS209_RS15895) or SS209_RS23740 or SS209_RS26975 or SS209_RS14655 or SS209_RS27895 or SS209_RS20450 or (SS209_RS27895 or SS209_RS23370)
   Rhea 28786; KEGG R00899; MetaNetX MNXR95828

2. Gamma-Glutamylcysteine Synthetase, EC 6.3.2.2
   ATP + L-cysteine + L-glutamate -> ADP + gamma-L-Glutamyl-L-cysteine + H+ + phosphate  (cytosol)
   Genes: WP_000611821.1 or WP_001196908.1 or SS209_RS21725
   Rhea 13288; KEGG R00894; MetaNetX MNXR100074

3. Glutathione Synthetase, EC 6.3.2.3
   ATP + gamma-L-Glutamyl-L-cysteine + Glycine -> ADP + Reduced glutathione + H+ + phosphate  (cytosol)
   Genes: SS209_RS19610 or WP_000593248.1
   Rhea 13560; KEGG R00497; MetaNetX MNXR100450

4. Glutathione: 15-HPETE oxidoreductase
   15(S)-HPETE(1-) + 2 Reduced glutathione <-> Oxidized glutathione + H2O + (15S)-15-Hydroxy-5,8,11-cis-13-trans-eicosatetraenoate  (cytosol)
   Genes: WP_001181565.1 or SS209_RS16705

5. glutathione disulfide reductase, EC 1.8.1.7
   2 Reduced glutathione + NADP+ <-> Oxidized glutathione + H+ + NADPH  (cytosol)
   Genes: SS209_RS18360
   MetaNetX MNXR2826

6. Glutathione Peroxidase, EC 1.11.1.9
   2 Reduced glutathione + Hydrogen peroxide -> Oxidized glutathione + 2 H2O  (cytosol)
   Genes: (WP_001181565.1 or SS209_RS16705) or (SS209_RS16705 or WP_001181565.1)
   MetaNetX MNXR2828

7. Glutathione:poly(4-glutamyl-cysteinyl)glycine 4-glutamylcysteinyltransferase
   (gamma-Glutamylcysteine)n-glycine + Reduced glutathione <-> [Glu(-Cys)]n+1-Gly + Glycine  (cytosol)
   Genes: WP_000805090.1

8. (5-L-Glutamyl)-L-Amino-Acid 5-Glutamyltransferase (Cyclizing), EC 2.3.2.4
   gamma-L-Glutamyl-L-cysteine -> 5-oxoprolinate + L-cysteine  (cytosol)
   Genes: WP_001219167.1
   KEGG R02743; MetaNetX MNXR105350

9. 5-Oxoproline Amidohydrolase (ATP-Hydrolysing) (Ir), EC 3.5.2.9
   5-oxoprolinate + ATP + 2 H2O -> ADP + L-glutamate + H+ + phosphate  (cytosol)
   Genes: WP_000105550.1 or SS209_RS19685
   MetaNetX MNXR33124

10. (5-Glutamyl)-peptide:amino-acid 5-glutamyltransferase, EC 2.3.2.2
   L-3-Cyanoalanine + L-glutamate + H+ <-> gamma-Glutamyl-beta-cyanoalanine + H2O  (cytosol)
   Genes: SS209_RS12295
   MetaNetX MNXR74185

11. (5-Glutamyl)-peptide:amino-acid 5-glutamyltransferase, EC 2.3.2.2
   L-3-Cyanoalanine + L-glutamate + 2 H+ -> gamma-Glutamyl-3-aminopropiononitrile + CO2 + H2O  (cytosol)
   Genes: SS209_RS12295
   MetaNetX MNXR79647

12. Gamma-glutamyltransferase, EC 2.3.2.2
   L-cysteinylglycine + L-glutamate -> Reduced glutathione + H2O  (cytosol)
   Genes: SS209_RS12295
   MetaNetX MNXR31648

13. trypanothione:hydroperoxide oxidoreductase
   N1,N8-Bis(glutathionyl)spermidine + Hydroperoxide <-> H2O + ROH + Trypanothione disulfide  (cytosol)
   Genes: WP_001068686.1 or WP_000152297.1

Genes: SS209_RS12295, WP_001018214.1, SS209_RS15895, SS209_RS23740, SS209_RS26975, SS209_RS14655, SS209_RS27895, SS209_RS20450, SS209_RS23370, WP_000611821.1, WP_001196908.1, SS209_RS21725, WP_001181565.1, SS209_RS16705, SS209_RS18360, SS209_RS19610, WP_000593248.1, WP_000105550.1, SS209_RS19685, WP_000805090.1, WP_001068686.1, WP_000152297.1, WP_001219167.1